One subsystem of AGORA2 Bifidobacterium breve JCM 7019, a genome-scale metabolic model of Bifidobacterium breve JCM 7019, version 2.01: 7 reactions and 11 genes.

reaction | equation | compartment | EC | gene rule | PMID
Alanine Racemase | L-alanine <=> D-alanine | cytosol | 5.1.1.1 | B7019_RS02530 | -
D-alanine--D-alanine ligase (EC 6.3.2.4) | 2 D-alanine + ATP => ADP + D-Alanyl-D-alanine + proton + hydrogenphosphate | cytosol | 6.3.2.4 | - | -
Argininosuccinate Synthase | L-aspartate + ATP + L-citrulline => AMP + N(omega)-(L-Arginino)succinate + proton + Diphosphate | cytosol | 6.3.4.5 | B7019_RS03335 | -
Argininosuccinate Lyase | N(omega)-(L-Arginino)succinate <=> L-arginine + Fumarate | cytosol | 4.3.2.1 | B7019_RS03340 | -
Asparagine Synthase (Glutamine-Hydrolysing) | L-aspartate + ATP + L-glutamine + Water => AMP + L-asparagine + L-glutamate + proton + Diphosphate | cytosol | 6.3.5.4 | - | -
Aspartate Transaminase | 2-Oxoglutarate + L-aspartate <=> L-glutamate + Oxaloacetate | cytosol | 2.6.1.1 | B7019_RS05385 or B7019_RS07270 or B7019_RS09165 or B7019_RS07870 or B7019_RS05325 or B7019_RS02565 or B7019_RS02795 | -
L-aspartase | L-aspartate => Fumarate + Ammonium | cytosol | 4.3.1.1 | B7019_RS01590 | -

Genes: B7019_RS02530, B7019_RS03340, B7019_RS03335, B7019_RS01590, B7019_RS05385, B7019_RS07270, B7019_RS09165, B7019_RS07870, B7019_RS05325, B7019_RS02565, B7019_RS02795

Subsystem: Alanine and aspartate metabolism